One subsystem of AGORA2 Campylobacter jejuni subsp jejuni IA3902, a genome-scale metabolic model of Campylobacter jejuni subsp jejuni IA3902, version 2.01: 3 reactions and 4 genes.

- NADP+ + Protein dithiol <-> H+ + NADPH + Protein disulfide in the cytosol. NADPH protein-disulfide oxidoreductase, encoded by CJSA_RS03025.
- ATP + Dephospho-CoA + H+ <-> Adenine + 2-(5-triphosphoribosyl)-3-dephospho-CoA in the cytosol. triphosphoribosyl-dephospho-CoA synthase, encoded by CJSA_RS06400 or WP_002858427.1.
- H2O + Peptide-L-methionine + Oxidized thioredoxin <-> Peptide-L-methionine (R)-S-oxide + Reduced thioredoxin in the cytosol. Peptide-methionine thioredoxin-disulfide S-oxidoreductase, encoded by CJSA_RS05535.

Subsystem: Others